# Cardiolipin Biosynthesis CL(20:2(11Z,14Z)/16:0/18:0/18:4(6Z,9Z,12Z,15Z)) (SMP0298700)

Organism: Mus musculus
Category: Metabolite Pathway / Metabolic

## Summary
Cardiolipin (CL) is an important component of the inner mitochondrial membrane where it constitutes about 20% of the total lipid composition. It is essential for the optimal function of numerous enzymes that are involved in mitochondrial energy metabolism (Wikipedia). Cardiolipin biosynthesis occurs mainly in the mitochondria, but there also exists an alternative synthesis route for CDP-diacylglycerol that takes place in the endoplasmic reticulum. This second route may supplement this pathway. All membrane-localized enzymes are coloured dark green in the image. First, dihydroxyacetone phosphate (or glycerone phosphate) from glycolysis is used by the cytosolic enzyme glycerol-3-phosphate dehydrogenase [NAD(+)] to synthesize sn-glycerol 3-phosphate. Second, the mitochondrial outer membrane enzyme glycerol-3-phosphate acyltransferase esterifies an acyl-group to the sn-1 position of sn-glycerol 3-phosphate to form 1-acyl-sn-glycerol 3-phosphate (lysophosphatidic acid or LPA). Third, the enzyme 1-acyl-sn-glycerol-3-phosphate acyltransferase converts LPA into phosphatidic acid (PA or 1,2-diacyl-sn-glycerol 3-phosphate) by esterifying an acyl-group to the sn-2 position of the glycerol backbone. PA is then transferred to the inner mitochondrial membrane to continue cardiolipin synthesis. Fourth, magnesium-dependent phosphatidate cytidylyltransferase catalyzes the conversion of PA into CDP-diacylglycerol. Fifth, CDP-diacylglycerol--glycerol-3-phosphate 3-phosphatidyltransferase synthesizes phosphatidylglycerophosphate (PGP). Sixth, phosphatidylglycerophosphatase and protein-tyrosine phosphatase dephosphorylates PGP to form phosphatidylglycerol (PG). Last, cardiolipin synthase catalyzes the synthesis of cardiolipin by transferring a phosphatidyl group from a second CDP-diacylglycerol to PG. It requires a divalent metal cation cofactor.

## Proteins
Glycerol-3-phosphate dehydrogenase [NAD(+)], cytoplasmic (Gpd1, P13707); Glycerol-3-phosphate dehydrogenase [NAD(+)], cytoplasmic (Gpd1, Q5DTS5); 1-Acyl-sn-glycerol-3-phosphate acyltransferase epsilon (Agpat5, Q9D1E8); 1-acyl-sn-glycerol-3-phosphate acyltransferase epsilon (Agpat5, Q8CGN6); Phosphatidate cytidylyltransferase 2 (Cds2, Q99L43); Phosphatidate cytidylyltransferase 2 (Cds2, Q6NSU1); CDP-diacylglycerol--glycerol-3-phosphate 3-phosphatidyltransferase, mitochondrial (Pgs1, Q8BHF7); CDP-diacylglycerol--glycerol-3-phosphate 3-phosphatidyltransferase, mitochondrial (Pgs1, Q8R4R7); Phosphatidylglycerophosphatase and protein-tyrosine phosphatase 1 (Ptpmt1, Q66GT5); Phosphatidylglycerophosphatase and protein-tyrosine phosphatase 1 (Ptpmt1, Q9D622); Glycerol-3-phosphate acyltransferase; Cardiolipin synthase

## Genes in the diagram
Gpam, Crls1

## Metabolites
Coenzyme A; Cytidine monophosphate; Cytidine triphosphate; Dihydroxyacetone phosphate; Eicosadienoyl-CoA; Glycerol 3-phosphate; Hydrogen Ion; LysoPA(20:2(11Z,14Z)/0:0); NAD; NADH; PA(20:2(11Z,14Z)/16:0); PG(16:0/16:0); Phosphate; Pyrophosphate; Water

## Reactions among these elements
1. Dihydroxyacetone phosphate + NADH => Glycerol 3-phosphate + NAD; catalyst: Glycerol-3-phosphate dehydrogenase [NAD(+)], cytoplasmic (Gpd1)
2. Eicosadienoyl-CoA + Glycerol 3-phosphate => Coenzyme A + LysoPA(20:2(11Z,14Z)/0:0); catalyst: Glycerol-3-phosphate acyltransferase (Gpam)

## References
PMID 3027100, PMID 3755721, PMID 3015943, PMID 1721057, PMID 16682971, PMID 16141072